# Ubiquinone and other terpenoid-quinone biosynthesis - Salmonella enterica subsp. enterica serovar Newport USMARC-S3124.1
KEGG pathway senn00130
Organism: Salmonella enterica subsp. enterica serovar Newport USMARC-S3124.1 (Prokaryotes > Bacteria > Enterobacteria > Salmonella)
The steps and any description are KEGG's general ones. This genome's genes are matched to them by orthology.
Class: Metabolism > Metabolism of cofactors and vitamins

Ubiquinone (UQ), also called coenzyme Q, and plastoquinone (PQ) are electron carriers in oxidative phosphorylation and photosynthesis, respectively. The quinoid nucleus of ubiquinone is derived from the shikimate pathway; 4-hydroxybenzoate is directly formed from chorismate in bacteria, while it can be formed from either chorismate or tyrosine in yeast. The following biosynthesis of terpenoid moiety involves reactions of prenylation, decarboxylation, and three hydroxylations alternating with three methylations. The order of these reactions are somewhat different between bacteria and yeast. Phylloquinone (vitamin K1), menaquinone (vitamin K2), and tocopherol (vitamin E) are fat-soluble vitamins. Phylloquinone is a compound present in all photosynthetic plants serving as a cofactor for photosystem I-mediated electron transport. Menaquinone is an obligatory component of the electron-transfer pathway in bacteria.

Menaquinone biosynthesis, chorismate (+ polyprenyl-PP) => menaquinol (module M00116, complete in this genome)
Step 1: Chorismate <=> Isochorismate (R01717, EC 5.4.4.2). Catalysed by isochorismate synthase: SN31241_15990; menaquinone-specific isochorismate synthase: SN31241_34150.
Step 2: Isochorismate => 2-Succinyl-5-enolpyruvyl-6-hydroxy-3-cyclohexene-1-carboxylate. Isochorismate + 2-Oxoglutarate <=> 2-Succinyl-5-enolpyruvyl-6-hydroxy-3-cyclohexene-1-carboxylate + CO2 (R08165, EC 2.2.1.9). Catalysed by 2-succinyl-5-enolpyruvyl-6-hydroxy-3-cyclohexene-1-carboxylate synthase: SN31241_34140.
Step 3: 2-Succinyl-5-enolpyruvyl-6-hydroxy-3-cyclohexene-1-carboxylate => (1R,6R)-6-Hydroxy-2-succinylcyclohexa-2,4-diene-1-carboxylate. 2-Succinyl-5-enolpyruvyl-6-hydroxy-3-cyclohexene-1-carboxylate <=> (1R,6R)-6-Hydroxy-2-succinylcyclohexa-2,4-diene-1-carboxylate + Pyruvate (R08166, EC 4.2.99.20). Catalysed by 2-succinyl-6-hydroxy-2,4-cyclohexadiene-1-carboxylate synthase: SN31241_34130.
Step 4: (1R,6R)-6-Hydroxy-2-succinylcyclohexa-2,4-diene-1-carboxylate => 2-Succinylbenzoate. 2-Succinylbenzoate + H2O <=> (1R,6R)-6-Hydroxy-2-succinylcyclohexa-2,4-diene-1-carboxylate (R04031, EC 4.2.1.113). Catalysed by o-succinylbenzoate synthase: SN31241_34110.
Step 5: 2-Succinylbenzoate => 2-Succinylbenzoyl-CoA. ATP + 2-Succinylbenzoate + CoA <=> AMP + Diphosphate + 2-Succinylbenzoyl-CoA (R04030, EC 6.2.1.26). Catalysed by o-succinylbenzoate---CoA ligase: SN31241_34100.
Step 6: 2-Succinylbenzoyl-CoA <=> 1,4-Dihydroxy-2-naphthoyl-CoA. 2-Succinylbenzoyl-CoA <=> 1,4-Dihydroxy-2-naphthoyl-CoA + H2O (R07263, EC 4.1.3.36). Catalysed by naphthoate synthase: SN31241_34120.
Step 7: 1,4-Dihydroxy-2-naphthoyl-CoA => 1,4-Dihydroxy-2-naphthoate. 1,4-Dihydroxy-2-naphthoyl-CoA + H2O <=> 1,4-Dihydroxy-2-naphthoate + CoA (R07262, EC 3.1.2.28). Catalysed by 1,4-dihydroxy-2-naphthoyl-CoA hydrolase: SN31241_24380.
Step 8: 1,4-Dihydroxy-2-naphthoate + all-trans-Polyprenyl diphosphate => Demethylmenaquinol. all-trans-Polyprenyl diphosphate + 1,4-Dihydroxy-2-naphthoate <=> Demethylmenaquinol + Diphosphate + CO2 (R10757, EC 2.5.1.74). Catalysed by 1,4-dihydroxy-2-naphthoate polyprenyltransferase: SN31241_45970.
Step 9: Demethylmenaquinol => Menaquinol. Demethylmenaquinol + S-Adenosyl-L-methionine <=> Menaquinol + S-Adenosyl-L-homocysteine (R09736, EC 2.1.1.163). Catalysed by demethylmenaquinone methyltransferase / 2-methoxy-6-polyprenyl-1,4-benzoquinol methylase: SN31241_47580.

Ubiquinone biosynthesis, prokaryotes, chorismate (+ polyprenyl-PP) => ubiquinol (module M00117, complete in this genome)
Step 1: Chorismate <=> 4-Hydroxybenzoate. 4-Hydroxybenzoate + Pyruvate <=> Chorismate (R01302, EC 4.1.3.40). Catalysed by chorismate lyase: SN31241_5510.
Step 2: 4-Hydroxybenzoate + all-trans-Polyprenyl diphosphate => 4-Hydroxy-3-polyprenylbenzoate. all-trans-Polyprenyl diphosphate + 4-Hydroxybenzoate <=> 4-Hydroxy-3-polyprenylbenzoate + Diphosphate (R05000, EC 2.5.1.39). Catalysed by 4-hydroxybenzoate polyprenyltransferase: SN31241_5520.
Step 3: 4-Hydroxy-3-polyprenylbenzoate => 2-Polyprenylphenol. 2-Polyprenylphenol + CO2 <=> 4-Hydroxy-3-polyprenylbenzoate (R04985, EC 4.1.1.98). Catalysed by 4-hydroxy-3-polyprenylbenzoate decarboxylase: SN31241_47500; flavin prenyltransferase: SN31241_34630, SN31241_40140.
Step 4: 2-Polyprenylphenol => 2-Polyprenyl-6-hydroxyphenol. 2-Polyprenylphenol + NADPH + H+ + Oxygen <=> 2-Polyprenyl-6-hydroxyphenol + NADP+ + H2O (R08768, EC 1.14.13.240). Catalysed by 2-polyprenylphenol 6-hydroxylase: SN31241_41700.
Step 5: 2-Polyprenyl-6-hydroxyphenol => 2-Polyprenyl-6-methoxyphenol. 2-Polyprenyl-6-hydroxyphenol + S-Adenosyl-L-methionine <=> 2-Polyprenyl-6-methoxyphenol + S-Adenosyl-L-homocysteine (R08769, EC 2.1.1.222). Catalysed by 2-polyprenyl-6-hydroxyphenyl methylase / 3-demethylubiquinone-9 3-methyltransferase: SN31241_33810.
Step 6: 2-Polyprenyl-6-methoxyphenol => 2-Methoxy-6-all-trans-polyprenyl-1,4-benzoquinol. 2-Polyprenyl-6-methoxyphenol + Oxygen <=> 2-Methoxy-6-all-trans-polyprenyl-1,4-benzoquinol + H2O (R12658, EC 1.14.13.-). Catalysed by 2-octaprenyl-6-methoxyphenol hydroxylase: SN31241_41710.
Step 7: 2-Methoxy-6-all-trans-polyprenyl-1,4-benzoquinol => 5-Methoxy-2-methyl-3-(all-trans-polyprenyl)benzene-1,4-diol. S-Adenosyl-L-methionine + 2-Methoxy-6-all-trans-polyprenyl-1,4-benzoquinol <=> S-Adenosyl-L-homocysteine + 5-Methoxy-2-methyl-3-(all-trans-polyprenyl)benzene-1,4-diol (R09737, EC 2.1.1.201). Catalysed by demethylmenaquinone methyltransferase / 2-methoxy-6-polyprenyl-1,4-benzoquinol methylase: SN31241_47580.
Step 8: 5-Methoxy-2-methyl-3-(all-trans-polyprenyl)benzene-1,4-diol => 3-Demethylubiquinol. 5-Methoxy-2-methyl-3-(all-trans-polyprenyl)benzene-1,4-diol + Reduced acceptor + Oxygen <=> 3-Demethylubiquinol + Acceptor + H2O (R12067, EC 1.14.99.60). Catalysed by 3-demethoxyubiquinol 3-hydroxylase: SN31241_16770.
Step 9: 3-Demethylubiquinol => Ubiquinol. S-Adenosyl-L-methionine + 3-Demethylubiquinol <=> S-Adenosyl-L-homocysteine + Ubiquinol (R12657, EC 2.1.1.64). Catalysed by 2-polyprenyl-6-hydroxyphenyl methylase / 3-demethylubiquinone-9 3-methyltransferase: SN31241_33810.

Ubiquinone biosynthesis, O2-independent, prokaryotes, chorismate (+ polyprenyl-PP) => ubiquinol (module M00989, complete in this genome)
Step 1: Chorismate <=> 4-Hydroxybenzoate. Reaction R01302 (SN31241_5510), as in step 1 of module M00117.
Step 2: 4-Hydroxybenzoate + all-trans-Polyprenyl diphosphate => 4-Hydroxy-3-polyprenylbenzoate. Reaction R05000 (SN31241_5520), as in step 2 of module M00117.
Step 3: 4-Hydroxy-3-polyprenylbenzoate => 2-Polyprenylphenol. Reaction R04985 (SN31241_47500, SN31241_34630, SN31241_40140), as in step 3 of module M00117.
Step 4: 2-Polyprenylphenol => 2-Polyprenyl-6-hydroxyphenol. 2-Polyprenylphenol + Prephenate + Acceptor <=> 2-Polyprenyl-6-hydroxyphenol + Phenylpyruvate + CO2 + Reduced acceptor (R13439, EC 1.97.1.15). Catalysed by 2-(all-trans-polyprenyl)phenol 6-hydroxylase (prephenate) UbiU: SN31241_43990; 2-(all-trans-polyprenyl)phenol 6-hydroxylase (prephenate) UbiV: SN31241_44000.
Step 5: 2-Polyprenyl-6-hydroxyphenol => 2-Polyprenyl-6-methoxyphenol. Reaction R08769 (SN31241_33810), as in step 5 of module M00117.
Step 6: 2-Polyprenyl-6-methoxyphenol => 2-Methoxy-6-all-trans-polyprenyl-1,4-benzoquinol. 2-Polyprenyl-6-methoxyphenol + Prephenate + Acceptor <=> 2-Methoxy-6-all-trans-polyprenyl-1,4-benzoquinol + Phenylpyruvate + CO2 + Reduced acceptor (R13440, EC 1.97.1.15). Catalysed by 2-(all-trans-polyprenyl)phenol 6-hydroxylase (prephenate) UbiU: SN31241_43990; 2-(all-trans-polyprenyl)phenol 6-hydroxylase (prephenate) UbiV: SN31241_44000.
Step 7: 2-Methoxy-6-all-trans-polyprenyl-1,4-benzoquinol => 5-Methoxy-2-methyl-3-(all-trans-polyprenyl)benzene-1,4-diol. Reaction R09737 (SN31241_47580), as in step 7 of module M00117.
Step 8: 5-Methoxy-2-methyl-3-(all-trans-polyprenyl)benzene-1,4-diol => 3-Demethylubiquinol. 5-Methoxy-2-methyl-3-(all-trans-polyprenyl)benzene-1,4-diol + Prephenate + Acceptor <=> 3-Demethylubiquinol + Phenylpyruvate + CO2 + Reduced acceptor (R13441, EC 1.97.1.15). Catalysed by 2-(all-trans-polyprenyl)phenol 6-hydroxylase (prephenate) UbiU: SN31241_43990; 2-(all-trans-polyprenyl)phenol 6-hydroxylase (prephenate) UbiV: SN31241_44000.
Step 9: 3-Demethylubiquinol => Ubiquinol. Reaction R12657 (SN31241_33810), as in step 9 of module M00117.

Further reactions
- Phylloquinone => Phylloquinol. Phylloquinone + NADH + H+ <=> Phylloquinol + NAD+ (R03816, EC 1.6.5.2). Catalysed by NAD(P)H dehydrogenase (quinone): SN31241_21860; NAD(P)H dehydrogenase (quinone): SN31241_7890.
- Links 2-Polyprenyl-3-methyl-6-methoxy-1,4-benzoquinone and 2-Polyprenyl-3-methyl-5-hydroxy-6-methoxy-1,4-benzoquinone. 2-Polyprenyl-3-methyl-6-methoxy-1,4-benzoquinone + Reduced acceptor + Oxygen <=> 2-Polyprenyl-3-methyl-5-hydroxy-6-methoxy-1,4-benzoquinone + Acceptor + H2O (R08775, EC 1.14.13.-). Catalysed by 3-demethoxyubiquinol 3-hydroxylase: SN31241_16770.
- Menaquinone => Menaquinol. Menaquinone + H+ + NADH <=> Menaquinol + NAD+ (R02964, EC 1.6.5.2). Catalysed by NAD(P)H dehydrogenase (quinone): SN31241_21860; NAD(P)H dehydrogenase (quinone): SN31241_7890.
- 2-Polyprenyl-6-methoxyphenol + Oxygen <=> 2-Polyprenyl-6-methoxy-1,4-benzoquinone + H2O (R08773, EC 1.14.13.-). Catalysed by 2-octaprenyl-6-methoxyphenol hydroxylase: SN31241_41710.
- 2-Polyprenyl-6-methoxy-1,4-benzoquinone + S-Adenosyl-L-methionine <=> 2-Polyprenyl-3-methyl-6-methoxy-1,4-benzoquinone + S-Adenosyl-L-homocysteine (R08774). Catalysed by demethylmenaquinone methyltransferase / 2-methoxy-6-polyprenyl-1,4-benzoquinol methylase: SN31241_47580.

Other genes on the map
- SN31241_43980: protein yhbT [K24843]

Modules complete in this genome
- Menaquinone biosynthesis, chorismate (+ polyprenyl-PP) => menaquinol (M00116)
- Ubiquinone biosynthesis, prokaryotes, chorismate (+ polyprenyl-PP) => ubiquinol (M00117)
- Ubiquinone biosynthesis, O2-independent, prokaryotes, chorismate (+ polyprenyl-PP) => ubiquinol (M00989)
